Model Exported from COBRA Toolbox (emilpaulitz/PCM): MetaCyc:gluconeogenesis I
Organism: an organism or community that the file does not name
29 reactions and 15 genes.

1. ATP:pyruvate,water phosphotransferase (R00199)
   H2O, water + Adenosine 5-triphosphate + Pyruvate → Adenosine 5-monophosphate + Orthophosphate + Phosphoenolpyruvate + 2 H+, proton  (chloroplast)
   Note: Evidence and GPR from Uniprot or BRENDA

2. 2-phospho-D-glycerate hydro-lyase (phosphoenolpyruvate-forming) (reversible) (R00658_REV), EC 4.2.1.11
   H2O, water + Phosphoenolpyruvate → 2-Phosphoglycerate  (chloroplast)
   Genes: ATTsu_0_1G66510

3. 2-phospho-D-glycerate hydro-lyase (phosphoenolpyruvate-forming) (R00658), EC 4.2.1.11
   2-Phosphoglycerate → H2O, water + Phosphoenolpyruvate  (chloroplast)
   Genes: ATTsu_0_1G66510

4. D-Fructose-1,6-bisphosphate 1-phosphohydrolase (R00762), EC 3.1.3.11
   H2O, water + Fructose 1,6-bisphosphate → Orthophosphate + 2 H+, proton + D-Fructose 6-phosphate  (chloroplast)
   Genes: ATTsu_0_3G49730

5. (S)-malate:NAD+ oxidoreductase (reversible) (R00342_REV), EC 1.1.1.37
   NADH + Oxaloacetate + H+, proton → Malate + NAD+  (chloroplast)
   Genes: ATTsu_0_3G43410

6. (S)-Malate:NADP+ oxidoreductase(oxaloacetate-decarboxylating) (R00216), EC 1.1.1.40
   NADP+ + Malate → NADPH + Pyruvate + CO2, carbon dioxide  (chloroplast)
   Genes: ATTsu_0_1G71890

7. (S)-malate:NAD+ oxidoreductase (R00342), EC 1.1.1.37
   Malate + NAD+ → NADH + Oxaloacetate + H+, proton  (chloroplast)
   Genes: ATTsu_0_3G43410

8. D-glyceraldehyde-3-phosphate:NAD+ oxidoreductase (phosphorylating) (reversible) (R01061_REV_EXP_1), EC 1.2.1.12
   NADH + H+, proton + 3-Phospho-D-glyceroyl phosphate → Orthophosphate + Glyceraldehyde 3-phosphate + NAD+  (chloroplast)
   Genes: ATTsu_0_1G25060

9. D-glyceraldehyde-3-phosphate aldose-ketose-isomerase (R01015), EC 5.3.1.1
   Glyceraldehyde 3-phosphate → glycerone phosphate  (chloroplast)
   Genes: ATTsu_0_2G21050

10. D-glyceraldehyde-3-phosphate aldose-ketose-isomerase (reversible) (R01015_REV), EC 5.3.1.1
   glycerone phosphate → Glyceraldehyde 3-phosphate  (chloroplast)
   Genes: ATTsu_0_2G21050

11. D-glyceraldehyde-3-phosphate:NAD+ oxidoreductase (phosphorylating) (R01061_EXP_1), EC 1.2.1.12
   Orthophosphate + Glyceraldehyde 3-phosphate + NAD+ → NADH + H+, proton + 3-Phospho-D-glyceroyl phosphate  (chloroplast)
   Genes: ATTsu_0_1G25060

12. D-glyceraldehyde-3-phosphate:NAD+ oxidoreductase (phosphorylating) (reversible) (R01061_REV_EXP_2), EC 1.2.1.12
   NADH + H+, proton + 3-Phospho-D-glyceroyl phosphate → Orthophosphate + Glyceraldehyde 3-phosphate + NAD+  (chloroplast)
   Genes: ATTsu_0_1G71670

13. D-glyceraldehyde-3-phosphate:NAD+ oxidoreductase (phosphorylating) (R01061_EXP_2), EC 1.2.1.12
   Orthophosphate + Glyceraldehyde 3-phosphate + NAD+ → NADH + H+, proton + 3-Phospho-D-glyceroyl phosphate  (chloroplast)
   Genes: ATTsu_0_1G71670

14. D-fructose-1,6-bisphosphate D-glyceraldehyde-3-phosphate-lyase (glycerone-phosphate-forming) (reversible) (R01068_REV_EXP_1), EC 4.1.2.13
   4 H+, proton + glycerone phosphate + Glyceraldehyde 3-phosphate → Fructose 1,6-bisphosphate  (chloroplast)
   Genes: ATTsu_0_2G10150

15. D-fructose-1,6-bisphosphate D-glyceraldehyde-3-phosphate-lyase (glycerone-phosphate-forming) (R01068_EXP_1), EC 4.1.2.13
   Fructose 1,6-bisphosphate → 4 H+, proton + glycerone phosphate + Glyceraldehyde 3-phosphate  (chloroplast)
   Genes: ATTsu_0_2G10150

16. D-fructose-1,6-bisphosphate D-glyceraldehyde-3-phosphate-lyase (glycerone-phosphate-forming) (reversible) (R01068_REV_EXP_2), EC 4.1.2.13
   4 H+, proton + glycerone phosphate + Glyceraldehyde 3-phosphate → Fructose 1,6-bisphosphate  (chloroplast)
   Genes: ATTsu_0_2G21220

17. D-fructose-1,6-bisphosphate D-glyceraldehyde-3-phosphate-lyase (glycerone-phosphate-forming) (R01068_EXP_2), EC 4.1.2.13
   Fructose 1,6-bisphosphate → 4 H+, proton + glycerone phosphate + Glyceraldehyde 3-phosphate  (chloroplast)
   Genes: ATTsu_0_2G21220

18. D-fructose-1,6-bisphosphate D-glyceraldehyde-3-phosphate-lyase (glycerone-phosphate-forming) (reversible) (R01068_REV_EXP_3), EC 4.1.2.13
   4 H+, proton + glycerone phosphate + Glyceraldehyde 3-phosphate → Fructose 1,6-bisphosphate  (chloroplast)
   Genes: ATTsu_0_4G46170

19. D-fructose-1,6-bisphosphate D-glyceraldehyde-3-phosphate-lyase (glycerone-phosphate-forming) (R01068_EXP_3), EC 4.1.2.13
   Fructose 1,6-bisphosphate → 4 H+, proton + glycerone phosphate + Glyceraldehyde 3-phosphate  (chloroplast)
   Genes: ATTsu_0_4G46170

20. ATP:3-phospho-D-glycerate 1-phosphotransferase (reversible) (R01512_REV_EXP_1), EC 2.7.2.3
   Adenosine 5-diphosphate + 3-Phospho-D-glyceroyl phosphate → Adenosine 5-triphosphate + 3-Phosphoglycerate  (chloroplast)
   Genes: ATTsu_0_1G51550

21. ATP:3-phospho-D-glycerate 1-phosphotransferase (R01512_EXP_1), EC 2.7.2.3
   Adenosine 5-triphosphate + 3-Phosphoglycerate → Adenosine 5-diphosphate + 3-Phospho-D-glyceroyl phosphate  (chloroplast)
   Genes: ATTsu_0_1G51550

22. ATP:3-phospho-D-glycerate 1-phosphotransferase (reversible) (R01512_REV_EXP_2), EC 2.7.2.3
   Adenosine 5-diphosphate + 3-Phospho-D-glyceroyl phosphate → Adenosine 5-triphosphate + 3-Phosphoglycerate  (chloroplast)
   Genes: ATTsu_0_3G21660

23. ATP:3-phospho-D-glycerate 1-phosphotransferase (R01512_EXP_2), EC 2.7.2.3
   Adenosine 5-triphosphate + 3-Phosphoglycerate → Adenosine 5-diphosphate + 3-Phospho-D-glyceroyl phosphate  (chloroplast)
   Genes: ATTsu_0_3G21660

24. D-phosphoglycerate 2,3-phosphomutase (reversible) (R01518_REV_EXP_1), EC 5.4.2.11
   3-Phosphoglycerate → 2-Phosphoglycerate  (chloroplast)
   Genes: ATTsu_0_1G30560

25. D-phosphoglycerate 2,3-phosphomutase (R01518_EXP_1), EC 5.4.2.11
   2-Phosphoglycerate → 3-Phosphoglycerate  (chloroplast)
   Genes: ATTsu_0_1G30560

26. D-phosphoglycerate 2,3-phosphomutase (reversible) (R01518_REV_EXP_2), EC 5.4.2.11
   3-Phosphoglycerate → 2-Phosphoglycerate  (chloroplast)
   Genes: ATTsu_0_1G70280

27. D-phosphoglycerate 2,3-phosphomutase (R01518_EXP_2), EC 5.4.2.11
   2-Phosphoglycerate → 3-Phosphoglycerate  (chloroplast)
   Genes: ATTsu_0_1G70280

28. alpha-D-Glucose 6-phosphate ketol-isomerase (reversible) (R02740_REV), EC 5.3.1.9
   D-Fructose 6-phosphate → alpha-D-Glucose 6-phosphate  (chloroplast)
   Genes: ATTsu_0_4G31750

29. alpha-D-Glucose 6-phosphate ketol-isomerase (R02740), EC 5.3.1.9
   alpha-D-Glucose 6-phosphate → D-Fructose 6-phosphate  (chloroplast)
   Genes: ATTsu_0_4G31750

Genes: ATTsu_0_1G71890, ATTsu_0_3G43410, ATTsu_0_1G66510, ATTsu_0_3G49730, ATTsu_0_2G21050, ATTsu_0_1G25060, ATTsu_0_1G71670, ATTsu_0_2G10150, ATTsu_0_2G21220, ATTsu_0_4G46170, ATTsu_0_1G51550, ATTsu_0_3G21660, ATTsu_0_1G30560, ATTsu_0_1G70280, ATTsu_0_4G31750